1496.3129.PATRIC.KEGGprot.bhi (csbl/cdifficile_diet_interactions), a genome-scale metabolic model of an organism or community that the file does not name: subsystems with one or two reactions
The model file names no subsystems; reactions are grouped by the subsystem or pathway that their identifiers have in BiGG, VMH, KEGG or MetaCyc, so a group may be only a fragment of its pathway.
Identifiers like cdf:CD630_23210 are KEGG genes, often of other species, which seem to stand in for this genome's matching genes.

Biosynthesis of ansamycins
- ribose-5-phosphate + Aminofructose 6-phosphate <=> Iminoerythrose 4-phosphate + Sedoheptulose7-phosphate in the cytosol. 1-deoxy-1-imino-D-erythrose 4-phosphate synthase (EC 2.2.1.1), encoded by cdf:CD630_23210 or cdf:CD630_23220 or cdf:CD630_34600 or cdf:CD630_34590 or apv:Apar_0129 or rfa:A3L23_04943.

Carbon fixation in photosynthetic organisms
- D-fructose-6-phosphate + Glyceraldehyde3-phosphate <=> D-Erythrose4-phosphate + D-Xylulose5-phosphate in the cytosol. Transketolase, Putative (EC 2.2.1.1), encoded by cdf:CD630_23210 or cdf:CD630_23220 or cdf:CD630_34600 or cdf:CD630_34590 or apv:Apar_0129 or rfa:A3L23_04943.
- Glycerone-phosphate + D-Erythrose4-phosphate <=> Sedoheptulose 1,7-bisphosphate in the cytosol. Sedoheptulose 1,7-Bisphosphate D-Glyceraldehyde-3-Phosphate-Lyase (EC 4.1.2.-, 4.1.2.13), encoded by cdc:CD196_2932 or cdc:CD196_0388.

Biosynthesis of 12-, 14- and 16-membered macrolides
- dTDP-L-mycarose + Demethyllactenocin <=> dTDP + Demethylmacrocin in the cytosol. Dtdp-L-Mycarose:Demethyllactenocin 4'-O-Alpha-Mycarosyltransferase (EC 2.4.1.-), encoded by ag:AAD41824.

enterobacterial common antigen biosynthesis
- Undecaprenylphosphate + UDP-N-acetylglucosamine <=> UMP + Undecaprenyl diphospho N-acetyl-glucosamine in the cytosol. Udp-N-Acetyl-D-Glucosamine:Undecaprenyl-Phosphate N-Acetyl-D-Glucosamine Phosphotransferase (EC 2.7.8.33), encoded by bun:Bun01g_12450 or pdc:CDIF630_01367.

molybdenum cofactor biosynthesis
- Molybdopterin + ATP <=> 5'-O-{[({[(5aR,8R,9aR)-2-amino-4-oxo-6-sulfanyl-7-sulfido-3,5,5a,8,9a,10-hexahydro-4H-pyrano[3,2-g]pteridin-8-yl]methoxy}phosphinato)oxy]phosphinato}adenosine + PPi in the cytosol. ATP:molybdopterin adenylyltransferase (EC 2.7.7.75), encoded by pdc:CDIF630_01900 or psub:Pelsub_P1356.
- Molybdate + 5'-O-{[({[(5aR,8R,9aR)-2-amino-4-oxo-6-sulfanyl-7-sulfido-3,5,5a,8,9a,10-hexahydro-4H-pyrano[3,2-g]pteridin-8-yl]methoxy}phosphinato)oxy]phosphinato}adenosine + H+ <=> Mo-molybdopterin + AMP + H2O in the cytosol. Adenylyl-Molybdopterin:Molybdate Molybdate Transferase (Amp-Forming) (EC 2.10.1.1), encoded by aai:AARI_04680 or dde:Dde_3228 or lxl:KDY119_02433 or iva:Isova_2221 or vsh:BSZ05_14525 or cdf:CD630_10810 or jaz:YQ44_04480.

C5-Branched dibasic acid metabolism
- Succinyl-CoA + S-Citramalate <=> L-Citramalyl-CoA + Succinate in the cytosol. Succinyl-CoA:citramalate CoA-transferase (EC 2.8.3.7), encoded by cau:Caur_0178.

Carbon fixation pathways in prokaryotes
- L-Malate + Succinyl-CoA <=> Malyl-CoA + Succinate in the cytosol. Succinyl-Coa:Malate Coa-Transferase (EC 2.8.3.-, 2.8.3.22), encoded by cau:Caur_0178.
- Corrinoid + H+ + 5-Methyltetrahydrofolate <=> Methylcorrinoid + Tetrahydrofolate in the cytosol. 5-Methyltetrahydrofolate:Corrinoid Co-Methyltransferase (EC 2.1.1.-, 2.1.1.258, 2.3.1.169), encoded by cdf:CD630_07270.

Biosynthesis of vancomycin group antibiotics
- (S)-4-Hydroxymandelate + FMN <=> 4-Hydroxybenzoylformate + FMNH2 in the cytosol. rxn04482, encoded by pdc:CDIF630_02628 or pdc:CDIF630_01416.

Xylene degradation
- 2-Hydroxy-5-methyl-cis,cis-muconic semialdehyde + H2O => Formate + 2-Hydroxy-cis-hex-2,4-dienoate + H+ in the cytosol. 2-Hydroxy-5-methyl-cis,cis-muconic-semialdehyde formylhydrolase (EC 3.7.1.9), encoded by pnp:IJ22_48610.

Caprolactam degradation
- N-Cyclohexylformamide + H+ <=> Cyclohexyl isocyanide + H2O in the cytosol. N-cyclohexylformamide hydro-lyase (EC 4.2.1.103), encoded by atp:ATR_0560 or mey:TM49_15320.
- 2-Oxepanone + H2O => 6-Hydroxyhexanoate + H+ in the cytosol. epsilon-Caprolactone lactonohydrolase (EC 3.1.1.-, 3.1.1.17), encoded by kphy:AOZ06_24390 or lmoi:VV02_16325.

N-Glycan biosynthesis
- Dolichyl phosphate + H+ + GDP-mannose <=> Dolichyl phosphate D-mannose + GDP in the cytosol. GDPmannose:dolichyl-phosphate O-beta-D-mannosyltransferase (EC 2.4.1.83), encoded by hals:D7D81_14135 or clg:Calag_0379.

superpathway of (Kdo)2-lipid A biosynthesis
- D-Ribulose5-phosphate <=> D-Arabinose5-phosphate in the cytosol. D-Arabinose-5-Phosphate Aldose-Ketose-Isomerase (EC 5.3.1.13), encoded by ncb:C0V82_16690 or pdc:CDIF630_03312 or pdc:CDIF630_03951.

Metabolism of xenobiotics by cytochrome P450
- Chloral hydrate + NADH + H+ <=> Trichloroethanol + H2O + NAD in the cytosol. Trichloroethanol:NAD+ oxidoreductase (EC 1.1.1.1), encoded by phy:AJ81_06075 or toc:Toce_0214.

Naphthalene degradation
- (2-Naphthyl)methanol + NAD <=> 2-Naphthaldehyde + NADH + H+ in the cytosol. Alcohol:Nad+ Oxidoreductase (EC 1.1.1.1), encoded by phy:AJ81_06075 or cdf:CD630_03340 or pdc:CDIF630_03291 or toc:Toce_0214 or pdc:CDIF630_03250.
- 1-Naphthalenemethanol + NAD <=> 1-Naphthaldehyde + NADH + H+ in the cytosol. 1-Hydroxymethylnaphthalene:Nad+ Oxidoreductase (EC 1.1.1.1), encoded by phy:AJ81_06075 or cdf:CD630_03340 or pdc:CDIF630_03291 or toc:Toce_0214 or pdc:CDIF630_03250.

Retinol metabolism
- Retinol + NAD <=> Retinal + NADH + H+ in the cytosol. Retinol Dehydrogenase (EC 1.1.1.1, 1.1.1.105), encoded by phy:AJ81_06075 or toc:Toce_0214.

Butirosin and neomycin biosynthesis
- NAD + FMNH2 <=> NADH + FMN + H+ in the cytosol. FMNH2:NAD+ oxidoreductase (EC 1.5.1.-, 1.5.1.29, 1.5.1.39), encoded by fpa:FPR_06350 or bay:RBAM_004110.
- NADPH + FMN + H+ <=> NADP + FMNH2 in the cytosol. FMN reductase (EC 1.5.1.-, 1.5.1.29, 1.5.1.38), encoded by fpa:FPR_06350 or bay:RBAM_004110 or bmur:ABE28_013650.

Fatty acid elongation
- Butyryl-CoA + Acetyl-CoA <=> 3-Oxohexanoyl-CoA + CoA in the cytosol. Acetyl-Coa C-Acyltransferase, Putative / 3-Ketoacyl-Coa Thiolase, Putative (EC 2.3.1.16, 2.3.1.9), encoded by cdf:CD630_26760 or cdf:CD630_10590 or cdf:CD630_29700.
- H2O + Palmitoyl-CoA => CoA + H+ + Palmitate in the cytosol. Palmitoyl-Coa Deacylase (EC 3.1.2.2, 3.1.2.22), encoded by rst:ATY39_10555 or hhy:Halhy_3688.

dTDP-3-acetamido-alpha-D-fucose biosynthesis
- dTDP-3-amino-3,6-dideoxy-alpha-D-galactopyranose + 2-Oxoglutarate <=> TDP-3-keto-6-deoxy--alphaD-galactose + L-Glutamate in the cytosol. Dtdp-3-Amino-3,6-Dideoxy-Alpha-D-Galactopyranose:2-Oxoglutarate Aminotransferase (EC 2.6.1.90), encoded by ag:AAS55722.
- dTDP-4-oxo-6-deoxy-D-glucose <=> TDP-3-keto-6-deoxy--alphaD-galactose in the cytosol. Dtdp-4-Dehydro-6-Deoxy-Alpha-D-Glucopyranose:Dtdp-3-Dehydro-6-Deoxy-Alpha-D-Galactopyranose Isomerase (EC 5.3.2.3), encoded by ag:AAS55720.

nylon-6 oligomer degradation
- N-(6-Aminohexanoyl)-6-aminohexanoate + H2O <=> 2 Epsilcapramine in the cytosol. N-(6-Aminohexanoyl)-6-aminohexanoate amidohydrolase (EC 3.5.1.46), encoded by arr:ARUE_c40930.

Ether lipid metabolism
- Plasmenylethanolamine + H2O <=> 2-Acyl-1-(1-alkenyl)-sn-glycero-3-phosphate + H+ + Aminoethanol in the cytosol. R07385 (EC 3.1.4.4), encoded by dex:HWD60_04795.

Phosphonate and phosphinate metabolism
- Ciliatine + Pyruvate <=> L-Alanine + Phosphonoacetaldehyde in the cytosol. (2-Aminoethyl)phosphonate:pyruvate aminotransferase (EC 2.6.1.37), encoded by cdf:CD630_07400.
- Phosphonoacetaldehyde + H2O => Phosphate + H+ + Acetaldehyde in the cytosol. 2-Phosphonoacetaldehyde phosphonohydrolase (EC 3.11.1.1), encoded by cdc:CD196_2693.

Geraniol degradation
- 3-Hydroxy-3-(4-methylpent-3-en-1-yl)glutaryl-CoA <=> 7-Methyl-3-oxo-6-octenoyl-CoA + Acetate in the cytosol. 3-Hydroxy-3-(4-Methylpent-3-En-1-Yl)Glutaryl-Coa Acetate-Lyase (7-Methyl-3-Oxooct-6-Enoyl-Coa-Forming) (EC 4.1.3.26, 4.1.3.4), encoded by cdf:CD630_07970.

Synthesis and degradation of ketone bodies
- HMG-CoA => Acetyl-CoA + Acetoacetate in the cytosol. Hydroxymethylglutaryl Coenzyme A Lyase (EC 4.1.3.4), encoded by cdf:CD630_07970.
- (R)-3-Hydroxybutanoate + NAD <=> NADH + H+ + Acetoacetate in the cytosol. 3-Hydroxybutanoate:Nad+ Oxidoreductase, Glyoxysome (EC 1.1.1.30), encoded by cdf:CD630_26790.

cyanate degradation
- H+ + H2CO3 <=> H2O + CO2 in the cytosol. Carbonic acid hydro-lyase (EC 4.2.1.1), encoded by cdf:CD630_22130 or aza:AZKH_0511.

Arachidonic acid metabolism
- 15(S)-HPETE + 2 GSH => 15(S)-HETE + H2O + Oxidized glutathione in the cytosol. Glutathione: 15-HPETE oxidoreductase (EC 1.11.1.9), encoded by hyh:D3Y59_01250.
- 5(S)-HPETE + 2 GSH => 5-HETE + H2O + Oxidized glutathione in the cytosol. Glutathione: 5-HPETE oxidoreductase (EC 1.11.1.9), encoded by hyh:D3Y59_01250.

Carotenoid biosynthesis
- Lycopene => gamma-Carotene in the cytosol. Lycopene Beta-Cyclase (EC 5.5.1.19), encoded by ava:Ava_4521.

trehalose degradation I (low osmolarity)
- H2O + Trehalose 6-phosphate <=> beta-D-Glucose + beta-D-Glucose 6-phosphate in the cytosol. R06113 (EC 3.2.1.122, 3.2.1.93), encoded by elp:P12B_c3817 or cdf:CD630_25090 or cdf:CD630_08640 or cdf:CD630_30910 or cdf:CD630_30600.

S-methyl-5'-thioadenosine degradation III
- H2O + H+ + 5-Methylthioadenosine <=> 5'-Deoxy-5'-methylthioinosine + NH3 in the cytosol. S-Methyl-5'-Thioadenosine Amidohydrolase (EC 3.5.4.31), encoded by cdf:CD630_20890 or barc:AOA65_0527 or cdf:CD630_27050 or cdf:CD630_20820 or abao:BEQ56_08585.

vancomycin resistance I
- ATP + D-Alanine + D-Lactate <=> (2R)-2-(D-Alanyloxy)propanoic acid + ADP + Phosphate in the cytosol. D-Alanine:(R)-Lactate Ligase (Adp-Forming) (EC 6.1.2.1), encoded by efa:EF2294.

Sphingolipid metabolism
- Sulfatide + H2O <=> Cerebroside + Sulfate + H+ in the cytosol. Sulfatide sulfohydrolase (EC 3.1.6.1, 3.1.6.8), encoded by vir:X953_15095.
- Cerebroside + 5-acetamido-3,5-dideoxy-D-glycero-beta-D-galacto-non-2-ulopyranosonate <=> GM4 + H2O in the cytosol. Acylneuraminyl hydrolase (EC 3.2.1.18), encoded by tpyo:X956_00875.

Steroid hormone biosynthesis
- Estrone 3-sulfate + H2O => Estrone + Sulfate + H+ in the cytosol. Estrone 3-sulfate sulfohydrolase (EC 3.1.6.1, 3.1.6.2), encoded by vir:X953_15095.

acetyl-CoA fermentation to butanoate II
- 3-Hydroxybutanoyl-CoA + NADP <=> NADPH + H+ + Acetoacetyl-CoA in the cytosol. (S)-3-Hydroxybutanoyl-CoA:NADP+ oxidoreductase (EC 1.1.1.157, 1.1.1.36), encoded by cdf:CD630_10580.

glycerol degradation V
- Glycerone + Phosphoenolpyruvate => Pyruvate + Glycerone-phosphate in the cytosol. Phosphoenolpyruvate:glycerone phosphotransferase (EC 2.7.1.121), encoded by alf:CFBP5473_16445 or mant:BHD05_11420 or aua:M673_19535.

Inositol phosphate metabolism
- (+)-chiro-inositol + NAD <=> (2R,3R,4S,5S,6R)-2,3,4,5,6-pentahydroxycyclohexanone + NADH + H+ in the cytosol. D-Chiro-Inositol:Nad+ Oxidoreductase (EC 1.1.1.18, 1.1.1.369), encoded by phy:AJ81_08215 or str:Sterm_4008.
- scyllo-Inositol + NADP <=> NADPH + H+ + 2-Inosose in the cytosol. scyllo-inositol:NADP+ oxidoreductase (EC 1.1.1.-, 1.1.1.371), encoded by cdf:CD630_28550.

pyruvate fermentation to acetate and lactate I
- NAD + CoA + Pyruvate <=> NADH + CO2 + Acetyl-CoA in the cytosol. Pyruvate Dehydrogenase (EC 1.2.1.-, 1.2.1.M10, 1.2.4.1), encoded by lhf:JCM16775_0837 or cdc:CD196_0040 or cdf:CD630_07230 or cdf:CD630_00380 or lgo:JCM16774_1759.

Aminoacyl-tRNA biosynthesis
- Glu-tRNA(Gln) + H2O + ATP + L-Glutamine <=> Gln-tRNA(Gln) + ADP + Phosphate + L-Glutamate + H+ in the cytosol. Glu-Trna(Gln):L-Glutamine Amido-Ligase(Adp-Forming) (EC 6.3.5.7), encoded by meth:MBMB1_0186.

superpathway of cytosolic glycolysis (plants), pyruvate dehydrogenase and TCA cycle
- NAD + CoA + 2-Oxoglutarate <=> NADH + CO2 + Succinyl-CoA in the cytosol. 2-Oxoglutarate dehydrogenase complex (EC 1.2.1.M9, 1.2.4.2, 1.8.1.4), encoded by cdc:CD196_0040 or cdf:CD630_07230.

citrate lyase activation
- ATP + Dephospho-CoA <=> 2'-(5''-triphosphoribosyl)-3'-dephospho-CoA + Adenine in the cytosol. Atp:3'-Dephospho-Coa 5-Triphosphoribosyltransferase (EC 2.4.2.52, 2.7.8.25), encoded by auh:AWM75_07060.

Steroid degradation
- 1,4-Androstadiene-3,17-dione + NADH + O2 + H+ => 9alpha-Hydroxyandrosta-1,4-diene-3,17-dione + H2O + NAD in the cytosol. Androsta-1,4-Diene-3,17-Dione,Nadh:Oxygen Oxidoreductase (9Alpha-Hydroxylating) (EC 1.14.13.142), encoded by gmr:GmarT_59890.

Biosynthesis of siderophore group nonribosomal peptides
- Isochorismate + H2O <=> 2,3-Dihydroxy-2,3-dihydrobenzoate + Pyruvate in the cytosol. Isochorismate pyruvate-hydrolase (EC 3.3.2.1), encoded by thp:BG95_01290.

Tropane, piperidine and pyridine alkaloid biosynthesis
- (E)-Cinnamoyl-CoA + PLCT <=> (R)-Phenyllactyl-CoA + H+ + (E)-Cinnamate in the cytosol. (E)-cinnamoyl-CoA:(R)-phenyllactate CoA-transferase (EC 2.8.3.17), encoded by cby:CLM_3725 or piv:NCTC13079_00074.

oleoresin monoterpene volatiles biosynthesis
- Geranyldiphosphate => (-)-beta-Phellandrene + PPi + H+ in the cytosol. (-)-Beta-Phellandrene Synthase (EC 4.2.3.52), no gene assigned.

L-histidine degradation I
- L-Histidine => Urocanate + NH3 in the cytosol. Histidase (EC 4.3.1.3), no gene assigned.

L-lysine biosynthesis I
- Pyruvate + L-Aspartate4-semialdehyde => Dihydrodipicolinate + 2 H2O + H+ in the cytosol. L-Aspartate-4-Semialdehyde Hydro-Lyase (Adding Pyruvate And Cyclizing) (EC 4.2.1.52), no gene assigned.

ATP biosynthesis
- H2O [extracellular] + ATP [cytosol] + 3 H+ [extracellular] <=> ADP [cytosol] + Phosphate [cytosol] + 4 H+ [cytosol]. Coupling Factors (F0, F1 And Cf1) (EC 3.6.3.14, 7.1.2.2), no gene assigned.

poly(ribitol phosphate) wall teichoic acid biosynthesis I (B. subtilis)
- Undecaprenyl diphospho N-acetyl-glucosamine + UDP-N-acetyl-D-mannosamine <=> N-Acetyl-beta-D-mannosaminyl-1,4-N-acetyl-D- glucosaminyldiphosphoundecaprenol + UDP in the cytosol. Udp-N-Acetyl-D-Mannosamine:N-Acetyl-Beta-D-Glucosaminyldiphosphoundecaprenol Beta-1,4-N-Acetylmannosaminyltransferase (EC 2.4.1.187), no gene assigned.

L-methionine biosynthesis IV (archaea)
- 2 Reduced-ferredoxins + 3 H+ + H2S + L-Aspartate4-semialdehyde <=> 2 Oxidized-ferredoxins + H2O + Homocysteine in the cytosol. rxn41427_c (EC 2.8.1.m), no gene assigned.

nitrate reduction I (denitrification)
- Nitrite [extracellular] + Nitrate [extracellular] <=> Nitrite [cytosol] + Nitrate [cytosol]. Trans-Rxn0-239.Cp, no gene assigned.

4-aminophenol degradation
- H2O + H+ + p-Aminophenol <=> NH3 + Quinol in the cytosol. benzene-1,4-diol synthase (EC 3.5.4.-), no gene assigned.

assimilatory sulfate reduction II
- 3 H2O + H2S + 6 Oxidized-ferredoxins <=> 6 H+ + Sulfite + 6 Reduced-ferredoxins in the cytosol. SULFITE-REDUCTASE-FERREDOXIN-RXN (EC 1.8.7.1), no gene assigned.

rubber biosynthesis
- Isopentenyldiphosphate + Farnesyldiphosphate => trans,trans,cis-Geranylgeranyl diphosphate + PPi + H+ in the cytosol. Farnesyl Diphosphate:Isopentenyl Diphosphate Farnesyl Cistransferase (EC 2.5.1.-), no gene assigned.

iron reduction and absorption
- 2 Fe2+ [extracellular] <=> 2 Fe2+ [cytosol]. RXN-9458.ce, no gene assigned.

1,3-propanediol biosynthesis (engineered)
- D-Glucose [extracellular] + H+ [extracellular] <=> D-Glucose [cytosol] + H+ [cytosol]. D-glucose transport in via proton symport, no gene assigned.